# Cardiolipin Biosynthesis CL(18:0/22:6(4Z,7Z,10Z,13Z,16Z,19Z)/20:2(11Z,14Z)/18:4(6Z,9Z,12Z,15Z)) (SMP0651598)

Organism: Rattus norvegicus
Category: Metabolite Pathway / Metabolic

## Summary
Cardiolipin (CL) is an important component of the inner mitochondrial membrane where it constitutes about 20% of the total lipid composition. It is essential for the optimal function of numerous enzymes that are involved in mitochondrial energy metabolism (Wikipedia). Cardiolipin biosynthesis occurs mainly in the mitochondria, but there also exists an alternative synthesis route for CDP-diacylglycerol that takes place in the endoplasmic reticulum. This second route may supplement this pathway. All membrane-localized enzymes are coloured dark green in the image. First, dihydroxyacetone phosphate (or glycerone phosphate) from glycolysis is used by the cytosolic enzyme glycerol-3-phosphate dehydrogenase [NAD(+)] to synthesize sn-glycerol 3-phosphate. Second, the mitochondrial outer membrane enzyme glycerol-3-phosphate acyltransferase esterifies an acyl-group to the sn-1 position of sn-glycerol 3-phosphate to form 1-acyl-sn-glycerol 3-phosphate (lysophosphatidic acid or LPA). Third, the enzyme 1-acyl-sn-glycerol-3-phosphate acyltransferase converts LPA into phosphatidic acid (PA or 1,2-diacyl-sn-glycerol 3-phosphate) by esterifying an acyl-group to the sn-2 position of the glycerol backbone. PA is then transferred to the inner mitochondrial membrane to continue cardiolipin synthesis. Fourth, magnesium-dependent phosphatidate cytidylyltransferase catalyzes the conversion of PA into CDP-diacylglycerol. Fifth, CDP-diacylglycerol--glycerol-3-phosphate 3-phosphatidyltransferase synthesizes phosphatidylglycerophosphate (PGP). Sixth, phosphatidylglycerophosphatase and protein-tyrosine phosphatase dephosphorylates PGP to form phosphatidylglycerol (PG). Last, cardiolipin synthase catalyzes the synthesis of cardiolipin by transferring a phosphatidyl group from a second CDP-diacylglycerol to PG. It requires a divalent metal cation cofactor.

## References
PMID 15057822, PMID 22673903, PMID 15489334, PMID 15632090